One subsystem of Saccharomyces cerevisiae S288C_GCF_000146045.2.faa (wupeng1998/PEAR), a genome-scale metabolic model of Saccharomyces cerevisiae S288C: 13 reactions and 2 genes.
The model file names no subsystems; reactions are grouped by the subsystem or pathway that their identifiers have in BiGG, VMH, KEGG or MetaCyc, so a group may be only a fragment of its pathway.

reaction | equation | compartment | EC | gene rule | PMID
Calcium (Ca+2) transport via diffusion (extracellular to periplasm) | Calcium [extracellular space] <=> Calcium [periplasm] | several | 3.6.3.8 | NP_014078.1 | -
CO2 transport via diffusion (extracellular to periplasm) | CO2 [extracellular space] <=> CO2 [periplasm] | several | - | none (spontaneous) | -
H2O transport via diffusion (extracellular to periplasm) | H2O [extracellular space] <=> H2O [periplasm] | several | - | none (spontaneous) | -
Methanol transport via diffusion (extracellular to periplasm) | Methanol [extracellular space] <=> Methanol [periplasm] | several | - | none (spontaneous) | -
Magnesium (Mg+2) transport via diffusion (extracellular to periplasm) | Magnesium [extracellular space] <=> Magnesium [periplasm] | several | - | NP_014511.1 | -
Ammonia transport via diffusion (extracellular to periplasm) | Ammonium [extracellular space] <=> Ammonium [periplasm] | several | - | none (spontaneous) | -
Oxygen transport via diffusion (extracellular to periplasm) | O2 [extracellular space] <=> O2 [periplasm] | several | - | none (spontaneous) | -
Boundary reactions, extracellular space, both ways: L-alanine-D-glutamate-meso-2,6-diaminoheptanedioate; Co2+; Iron (Fe3+); Sn-Glycero-3-phosphocholine; Nickel; Nitrite.

Genes: NP_014078.1, NP_014511.1

Subsystem: Transport, Outer Membrane Porin